One subsystem of Paracoccus_seperateNitrification_completeMedia (Riemer1818/cattlelyst_models_2021), a genome-scale metabolic model of Paracoccus denitrificans: 3 reactions and 9 genes.
The model file names no subsystems; reactions are grouped by the subsystem or pathway that their identifiers have in BiGG, VMH, KEGG or MetaCyc, so a group may be only a fragment of its pathway.

1. trans-3-Chloro-2-propene-1-ol:NAD+ oxidoreductase, EC 1.1.1.1
   NAD + trans-3-Chloro-2-propene-1-ol <=> NADH + H+ + 3-Chloroallyl aldehyde  (cytosol_0)
   Genes: fig|266.10.peg.158 or fig|266.10.peg.3258 or fig|266.10.peg.5147 or fig|266.10.peg.2967 or fig|266.10.peg.3019

2. cis-3-Chloro-2-propene-1-ol:NAD+ oxidoreductase, EC 1.1.1.1
   NAD + cis-3-Chloro-2-propene-1-ol <=> NADH + H+ + cis-3-Chloroallyl aldehyde  (cytosol_0)
   Genes: fig|266.10.peg.3258 or fig|266.10.peg.5147 or fig|266.10.peg.158 or fig|266.10.peg.3019 or fig|266.10.peg.2967

3. dichloromethane chloride lyase adding H2O chloride hydrolysing formaldehyde forming, EC 4.5.1.3
   H2O + Dichloromethane <=> Formaldehyde + 2 H+ + 2 Cl-  (cytosol_0)
   Genes: fig|266.10.peg.1996 or fig|266.10.peg.463 or fig|266.10.peg.204 or fig|266.10.peg.917

Genes: fig|266.10.peg.158, fig|266.10.peg.3258, fig|266.10.peg.5147, fig|266.10.peg.2967, fig|266.10.peg.3019, fig|266.10.peg.1996, fig|266.10.peg.463, fig|266.10.peg.204, fig|266.10.peg.917

Subsystem: Chloroalkane and chloroalkene degradation